Vitamin B6 metabolism in Streptococcus agalactiae GB00640
Subsystem of AGORA2 Streptococcus agalactiae GB00640, a genome-scale metabolic model of Streptococcus agalactiae GB00640, version 2.01. It holds 7 reactions and 7 genes.

1. Erythronate 4-phosphate (4per) dehydrogenase (PERD), EC 1.1.1.290
   4-Phospho-D-erythronate + Nicotinamide adenine dinucleotide ⇌ proton + Nicotinamide adenine dinucleotide - reduced + 2-Oxo-3-hydroxy-4-phosphobutanoate  (cytosol)
   Genes: 1154925.3.401_4.peg

2. O-Phospho-4-hydroxy-L-threonine:2-oxoglutarate aminotransferase (OHPBAT), EC 2.6.1.52
   L-glutamate + 2-Oxo-3-hydroxy-4-phosphobutanoate ⇌ 2-Oxoglutarate + O-Phospho-4-hydroxy-L-threonine  (cytosol)
   Genes: 1154925.3.403.peg

3. 4-Hydroxy-L-threonine synthase (4HTHRS), EC 4.2.3.1
   Water + O-Phospho-4-hydroxy-L-threonine → 4-Hydroxy-L-threonine + hydrogenphosphate  (cytosol)
   Genes: SAG0334_RS116740 or WP_001029135.1

4. Pyridoxine biosynthesis glutamine amidotransferase (PLPS), EC 2.4.2.-
   Glyceraldehyde 3-phosphate + L-glutamine + D-ribulose 5-phosphate(2-) → L-glutamate + 3 Water + proton + hydrogenphosphate + Pyridoxal 5-phosphate  (cytosol)

5. Pyridoxamine Kinase (PYDAMK), EC 2.7.1.35
   ATP + Pyridoxamine → ADP + proton + Pyridoxamine 5-phosphate  (cytosol)
   Genes: WP_001220326.1 or SAG0334_RS113185

6. Pyridoxal Kinase (PYDXK), EC 2.7.1.35
   ATP + Pyridoxal → ADP + proton + Pyridoxal 5-phosphate  (cytosol)
   Genes: 1154925.3.672_12.peg

7. Pyridoxine Kinase (PYDXNK), EC 2.7.1.35
   ATP + Pyridoxine → ADP + proton + Pyridoxine 5-phosphate  (cytosol)
   Genes: SAG0334_RS113185 or WP_001220326.1